KBase model GCF_000738435.1: Transport, Inner Membrane
Organism: Planktomarina temperata RCA23
27 reactions and 69 genes.
The model file names no subsystems; reactions are grouped by the subsystem or pathway that their identifiers have in BiGG, VMH, KEGG or MetaCyc, so a group may be only a fragment of its pathway.

1. D-xylose transport via ABC system (rxn05167_c0)
   H2O [cytosol] + ATP [cytosol] + Xylose [extracellular space] => ADP [cytosol] + Phosphate [cytosol] + H+ [cytosol] + Xylose [cytosol]
   Genes: RCA23_RS02645 and RCA23_RS02640 and RCA23_RS02635

2. ATP phosphohydrolase (glycerol-3-phosphate-importing) (rxn05158_c0), EC 3.6.3.20, 7.6.2.j
   H2O [cytosol] + ATP [cytosol] + Glycerol-3-phosphate [extracellular space] => ADP [cytosol] + Phosphate [cytosol] + H+ [cytosol] + Glycerol-3-phosphate [cytosol]
   Genes: (RCA23_RS11550 and RCA23_RS12575 and RCA23_RS13715) or (RCA23_RS11535 and RCA23_RS11585) or (RCA23_RS11545 and RCA23_RS11575) or (RCA23_RS11580 and RCA23_RS11540 and RCA23_RS12585 and RCA23_RS00730)

3. nonpolar-amino-acid-transporting ATPase (rxn05161_c0), EC 3.6.3.22
   H2O [cytosol] + ATP [cytosol] + L-Leucine [extracellular space] => ADP [cytosol] + Phosphate [cytosol] + H+ [cytosol] + L-Leucine [cytosol]
   Genes: (RCA23_RS08235 and RCA23_RS04240 and RCA23_RS06130 and RCA23_RS05725 and RCA23_RS06055) or (RCA23_RS06150 and RCA23_RS06050 and RCA23_RS08225) or (RCA23_RS08245 and RCA23_RS04250 and RCA23_RS05715 and RCA23_RS01985) or (RCA23_RS08230 and RCA23_RS06135 and RCA23_RS04245 and RCA23_RS05720 and RCA23_RS06045 and RCA23_RS14595) or (RCA23_RS05710 and RCA23_RS06060 and RCA23_RS08240 and RCA23_RS04255 and RCA23_RS06145) or RCA23_RS05705

4. arginine/ornithine antiporter (rxn10131_c0)
   L-Arginine [extracellular space] + Ornithine [cytosol] <=> L-Arginine [cytosol] + Ornithine [extracellular space]
   Genes: RCA23_RS12780

5. ATP phosphohydrolase (polar-amino-acid-importing) (rxn05164_c0), EC 3.6.3.21
   H2O [cytosol] + ATP [cytosol] + L-Histidine [extracellular space] => ADP [cytosol] + Phosphate [cytosol] + H+ [cytosol] + L-Histidine [cytosol]
   Genes: (RCA23_RS07095 and RCA23_RS14165) or RCA23_RS14180

6. ethanesulfonate transport via ABC system (rxn05552_c0)
   H2O [cytosol] + ATP [cytosol] + ethanesulfonate [extracellular space] => ADP [cytosol] + Phosphate [cytosol] + H+ [cytosol] + ethanesulfonate [cytosol]
   Genes: RCA23_RS03335

7. ATP phosphohydrolase (taurine-importing) (rxn05172_c0), EC 3.6.3.36, 3.A.1.17.-
   H2O [cytosol] + ATP [cytosol] + Taurine [extracellular space] => ADP [cytosol] + Phosphate [cytosol] + H+ [cytosol] + Taurine [cytosol]
   Genes: RCA23_RS03335 or RCA23_RS00770 or RCA23_RS00765 or RCA23_RS00775

8. spermidine transport via ABC system (rxn05175_c0), EC 3.6.3.31
   H2O [cytosol] + ATP [cytosol] + Spermidine [extracellular space] => ADP [cytosol] + Phosphate [cytosol] + H+ [cytosol] + Spermidine [cytosol]
   Genes: RCA23_RS10400 and RCA23_RS11970 and RCA23_RS10390 and RCA23_RS10385 and RCA23_RS11980 and RCA23_RS10395 and RCA23_RS11975

9. putrescine transport via ABC system (rxn05163_c0), EC 3.6.3.31
   H2O [cytosol] + ATP [cytosol] + Putrescine [extracellular space] => ADP [cytosol] + Phosphate [cytosol] + H+ [cytosol] + Putrescine [cytosol]
   Genes: RCA23_RS10400 and RCA23_RS11970 and RCA23_RS10390 and RCA23_RS10385 and RCA23_RS11980 and RCA23_RS10395 and RCA23_RS11975

10. L-arabinose transport via ABC system (rxn05173_c0)
   H2O [cytosol] + ATP [cytosol] + L-Arabinose [extracellular space] => ADP [cytosol] + Phosphate [cytosol] + H+ [cytosol] + L-Arabinose [cytosol]
   Genes: RCA23_RS00725

11. ATP phosphohydrolase (disaccharide-importing) (rxn05608_c0), EC 3.6.3.18
   H2O [cytosol] + ATP [cytosol] + Amylotriose [extracellular space] => ADP [cytosol] + Phosphate [cytosol] + H+ [cytosol] + Amylotriose [cytosol]
   Genes: RCA23_RS13700 and RCA23_RS00745 and RCA23_RS09685 and RCA23_RS14960

12. ATP phosphohydrolase (polar-amino-acid-importing) (rxn05152_c0), EC 3.6.3.21
   H2O [cytosol] + ATP [cytosol] + L-Aspartate [extracellular space] => ADP [cytosol] + Phosphate [cytosol] + L-Aspartate [cytosol] + H+ [cytosol]
   Genes: RCA23_RS12195

13. Maltose-ABC transport (rxn05170_c0), EC 3.6.3.18, 3.6.3.19, 3.A.1.1.-
   H2O [cytosol] + ATP [cytosol] + Maltose [extracellular space] => ADP [cytosol] + Phosphate [cytosol] + H+ [cytosol] + Maltose [cytosol]
   Genes: (RCA23_RS00745 and RCA23_RS09685 and RCA23_RS14960) or RCA23_RS00725 or RCA23_RS13700

14. ATP phosphohydrolase (polar-amino-acid-importing) (rxn05146_c0), EC 3.6.3.21
   H2O [cytosol] + ATP [cytosol] + L-Glutamate [extracellular space] => ADP [cytosol] + Phosphate [cytosol] + L-Glutamate [cytosol] + H+ [cytosol]
   Genes: RCA23_RS12195

15. Isethionate transport via ABC system (rxn05594_c0)
   H2O [cytosol] + ATP [cytosol] + Isethionate [extracellular space] => ADP [cytosol] + Phosphate [cytosol] + H+ [cytosol] + Isethionate [cytosol]
   Genes: RCA23_RS03335

16. butanesulfonate transport via ABC system (rxn05512_c0)
   H2O [cytosol] + ATP [cytosol] + butanesulfonate [extracellular space] => ADP [cytosol] + Phosphate [cytosol] + H+ [cytosol] + butanesulfonate [cytosol]
   Genes: RCA23_RS03335

17. Glycine betaine transport via ABC system (rxn05181_c0), EC 3.A.1.12.-
   H2O [cytosol] + ATP [cytosol] + BET [extracellular space] => ADP [cytosol] + Phosphate [cytosol] + H+ [cytosol] + BET [cytosol]
   Genes: (RCA23_RS01900 and RCA23_RS12485) or (RCA23_RS12490 and RCA23_RS01910)

18. nonpolar-amino-acid-transporting ATPase (rxn05165_c0), EC 3.6.3.22
   H2O [cytosol] + ATP [cytosol] + L-Proline [extracellular space] => ADP [cytosol] + Phosphate [cytosol] + H+ [cytosol] + L-Proline [cytosol]
   Genes: (RCA23_RS01900 and RCA23_RS12485) or (RCA23_RS12490 and RCA23_RS01910)

19. monosaccharide-transporting ATPase (rxn05160_c0), EC 3.6.3.17
   H2O [cytosol] + ATP [cytosol] + D-Ribose [extracellular space] => ADP [cytosol] + Phosphate [cytosol] + H+ [cytosol] + D-Ribose [cytosol]
   Genes: RCA23_RS12010 and RCA23_RS06210 and RCA23_RS11900

20. sulfoacetate transport via ABC system (rxn05656_c0)
   H2O [cytosol] + ATP [cytosol] + Sulfoacetate [extracellular space] => ADP [cytosol] + Phosphate [cytosol] + H+ [cytosol] + Sulfoacetate [cytosol]
   Genes: RCA23_RS03335

21. maltohexaose transport via ABC system (rxn10174_c0)
   H2O [cytosol] + ATP [cytosol] + Maltohexaose [extracellular space] => ADP [cytosol] + Phosphate [cytosol] + H+ [cytosol] + Maltohexaose [cytosol]
   Genes: RCA23_RS13700 or (RCA23_RS00745 and RCA23_RS09685 and RCA23_RS14960)

22. nonpolar-amino-acid-transporting ATPase (rxn05179_c0), EC 3.6.3.22
   H2O [cytosol] + ATP [cytosol] + L-Isoleucine [extracellular space] => ADP [cytosol] + Phosphate [cytosol] + H+ [cytosol] + L-Isoleucine [cytosol]
   Genes: (RCA23_RS08235 and RCA23_RS04240 and RCA23_RS06130 and RCA23_RS05725 and RCA23_RS06055) or (RCA23_RS06150 and RCA23_RS06050 and RCA23_RS08225) or (RCA23_RS08245 and RCA23_RS04250 and RCA23_RS05715 and RCA23_RS01985) or (RCA23_RS08230 and RCA23_RS06135 and RCA23_RS04245 and RCA23_RS05720 and RCA23_RS06045 and RCA23_RS14595) or (RCA23_RS05710 and RCA23_RS06060 and RCA23_RS08240 and RCA23_RS04255 and RCA23_RS06145)

23. methanesulfonate transport via ABC system (rxn05621_c0)
   H2O [cytosol] + ATP [cytosol] + methanesulfonate [extracellular space] => ADP [cytosol] + Phosphate [cytosol] + H+ [cytosol] + methanesulfonate [cytosol]
   Genes: RCA23_RS03335

24. nonpolar-amino-acid-transporting ATPase (rxn05168_c0), EC 3.6.3.22
   H2O [cytosol] + ATP [cytosol] + L-Valine [extracellular space] => ADP [cytosol] + Phosphate [cytosol] + H+ [cytosol] + L-Valine [cytosol]
   Genes: (RCA23_RS08235 and RCA23_RS04240 and RCA23_RS06130 and RCA23_RS05725 and RCA23_RS06055) or (RCA23_RS06150 and RCA23_RS06050 and RCA23_RS08225) or (RCA23_RS08245 and RCA23_RS04250 and RCA23_RS05715 and RCA23_RS01985) or (RCA23_RS08230 and RCA23_RS06135 and RCA23_RS04245 and RCA23_RS05720 and RCA23_RS06045 and RCA23_RS14595) or (RCA23_RS05710 and RCA23_RS06060 and RCA23_RS08240 and RCA23_RS04255 and RCA23_RS06145)

25. thiamine transport via ABC system (rxn05177_c0), EC 7.6.2.p
   H2O [cytosol] + ATP [cytosol] + Thiamin [extracellular space] => ADP [cytosol] + Phosphate [cytosol] + H+ [cytosol] + Thiamin [cytosol]
   Genes: RCA23_RS00155 and RCA23_RS00165 and RCA23_RS00160

26. D-Glucose-ABC transport (rxn05147_c0), EC 7.5.2.-
   H2O [cytosol] + ATP [cytosol] + D-Glucose [extracellular space] => ADP [cytosol] + Phosphate [cytosol] + D-Glucose [cytosol] + H+ [cytosol]
   Genes: RCA23_RS00725

27. manganese transport in via proton symport (rxn05618_c0), EC 2.A.55.-.-
   Mn2+ [extracellular space] + H+ [extracellular space] => Mn2+ [cytosol] + H+ [cytosol]